Fluorobenzoate degradation in Francisella tularensis subsp. holarctica
Subsystem of 119857.297 (emmamglass/Bacterial_Pathogens_GENRE_Database), a genome-scale metabolic model of Francisella tularensis subsp. holarctica. It holds 3 reactions and 4 genes.
The model file names no subsystems; reactions are grouped by the subsystem or pathway that their identifiers have in BiGG, VMH, KEGG or MetaCyc, so a group may be only a fragment of its pathway.
Gene identifiers with a prefix, such as rgi:RGI145_20855, appear to be sequence matches in KEGG and can belong to other species.

1. 4-fluoromuconolactone lyase (decyclizing), EC 5.5.1.1
   4-Fluoromuconolactone → 3-Fluoro-cis,cis-muconate + H+  (cytosol)
   Genes: rgi:RGI145_20855 or gms:SOIL9_38760

2. 5-fluoromuconolactone lactonohydrolase, EC 3.1.1.45
   5-Fluoromuconolactone + H2O ⇌ F- + 2 H+ + Maleylacetate  (cytosol)
   Genes: aba:Acid345_2787 or xba:C7S18_18470

3. 4-fluoromuconolactone lactonohydrolase, EC 3.1.1.45
   H2O + 4-Fluoromuconolactone ⇌ 2 H+ + F- + Maleylacetate  (cytosol)
   Genes: aba:Acid345_2787 or xba:C7S18_18470

Genes: rgi:RGI145_20855, gms:SOIL9_38760, aba:Acid345_2787, xba:C7S18_18470